Galactose metabolism in Latilactobacillus sakei subsp. sakei DSM 20017 = JCM 1157
Subsystem of Lactobacillus sakei subsp. sakei DSM 20017 = JCM 1157 (Tjmoutinho/Lactobacillus), a genome-scale metabolic model of Latilactobacillus sakei subsp. sakei DSM 20017 = JCM 1157. It holds 13 reactions and 10 genes.
The model file names no subsystems; reactions are grouped by the subsystem or pathway that their identifiers have in BiGG, VMH, KEGG or MetaCyc, so a group may be only a fragment of its pathway.

1. UDPglucose 4-epimerase, EC 5.1.3.2
   UDP-glucose ⇌ UDP-galactose  (cytosol)
   Genes: 1423833_._3_._peg_._214 or 1423833_._3_._peg_._891

2. UTP:alpha-D-galactose-1-phosphate uridylyltransferase, EC 2.7.7.10
   UTP + D-Galactose 1-phosphate ⇌ PPi + UDP-galactose  (cytosol)
   Genes: 1423833_._3_._peg_._215

3. D-Galactose 6-phosphate ketol-isomerase, EC 5.3.1.26
   6-Phospho-D-galactose ⇌ D-Tagatose 6-phosphate  (cytosol)
   Genes: 1423833_._3_._peg_._1897

4. UTP:D-Tagatose 6-phosphate 1-phosphotransferase, EC 2.7.1.11
   UTP + D-Tagatose 6-phosphate ⇌ UDP + H+ + D-Tagatose 1,6-biphosphate  (cytosol)
   Genes: 1423833_._3_._peg_._736

5. CTP:D-Tagatose 6-phosphate 1-phosphotransferase, EC 2.7.1.11
   CTP + D-Tagatose 6-phosphate ⇌ H+ + CDP + D-Tagatose 1,6-biphosphate  (cytosol)
   Genes: 1423833_._3_._peg_._736

6. ATP:D-tagatose-6-phosphate 1-phosphotransferase, EC 2.7.1.11, 2.7.1.144, 2.7.1.56
   ATP + D-Tagatose 6-phosphate ⇌ ADP + H+ + D-Tagatose 1,6-biphosphate  (cytosol)
   Genes: 1423833_._3_._peg_._498 or 1423833_._3_._peg_._483 or 1423833_._3_._peg_._736 or 1423833_._3_._peg_._213

7. ITP:D-Tagatose 6-phosphate 1-phosphotransferase, EC 2.7.1.11
   ITP + D-Tagatose 6-phosphate ⇌ H+ + IDP + D-Tagatose 1,6-biphosphate  (cytosol)
   Genes: 1423833_._3_._peg_._736

8. D-tagatose 1,6-bisphosphate D-glyceraldehyde-3-phosphate-lyase (glycerone-phosphate-forming), EC 4.1.2.40
   D-Tagatose 1,6-biphosphate ⇌ Glycerone-phosphate + Glyceraldehyde3-phosphate  (cytosol)
   Genes: 1423833_._3_._peg_._1126

9. a-galactosidase (stachyose), EC 3.2.1.22
   H2O + Stachyose → Galactose + Melitose  (cytosol)
   Genes: 1423833_._3_._peg_._725

10. melibiose galactohydrolase, EC 3.2.1.22
   H2O + Melibiose ⇌ D-Glucose + Galactose  (cytosol)
   Genes: 1423833_._3_._peg_._725

11. ATP:D-galactose 1-phosphotransferase, EC 2.7.1.6
   ATP + Galactose ⇌ ADP + H+ + D-Galactose 1-phosphate  (cytosol)
   Genes: 1423833_._3_._peg_._213

12. Raffinose galactohydrolase, EC 3.2.1.22
   H2O + Melitose → Sucrose + Galactose  (cytosol)
   Genes: 1423833_._3_._peg_._725

13. rxn03838, EC 3.2.1.22
   H2O + Manninotriose → Galactose + Melibiose  (cytosol)
   Genes: 1423833_._3_._peg_._725

Genes: 1423833_._3_._peg_._736, 1423833_._3_._peg_._498, 1423833_._3_._peg_._483, 1423833_._3_._peg_._213, 1423833_._3_._peg_._214, 1423833_._3_._peg_._891, 1423833_._3_._peg_._1126, 1423833_._3_._peg_._1897, 1423833_._3_._peg_._725, 1423833_._3_._peg_._215